# Biosynthesis of amino acids - Halobacillus amylolyticus
KEGG pathway hamy01230
Organism: Halobacillus amylolyticus (Prokaryotes > Bacteria > Bacilli > Halobacillus)
The steps and any description are KEGG's general ones. This genome's genes are matched to them by orthology.
Class: Pathway map

This map presents a modular architecture of the biosynthesis pathways of twenty amino acids, which may be viewed as consisting of the core part and its extensions. The core part is the KEGG module for conversion of three-carbon compounds from glyceraldehyde-3P to pyruvate, together with the pathways around serine and glycine. This KEGG module is the most conserved one in the KEGG MODULE database and is found in almost all the completely sequenced genomes. The extensions are the pathways containing the reaction modules RM001, RM033, RM032, and RM002 for biosynthesis of branched-chain amino acids (left) and basic amino acids (bottom), and the pathways for biosynthesis of histidine and aromatic amino acids (top right). It is interesting to note that the so-called essential amino acids that cannot be synthesized in human and other organisms generally appear in these extensions. Furthermore, the bottom extension of basic amino acids appears to be most divergent containing multiple pathways for lysine biosynthesis and multiple gene sets for arginine biosynthesis.

## Valine/isoleucine biosynthesis, pyruvate => valine / 2-oxobutanoate => isoleucine (module M00019, complete in this genome)
1. Pyruvate => (S)-2-Acetolactate. (S)-2-Acetolactate + CO2 <=> 2 Pyruvate (R00226, EC 2.2.1.6). Catalysed by acetolactate synthase I/II/III large subunit: MUO15_02310, MUO15_10860, MUO15_12435; acetolactate synthase I/III small subunit: ilvN (MUO15_06165).
2. (S)-2-Acetolactate <=> 3-Hydroxy-3-methyl-2-oxobutanoic acid (R05071, EC 1.1.1.86). Catalysed by ketol-acid reductoisomerase: ilvC (MUO15_06160).
3. 3-Hydroxy-3-methyl-2-oxobutanoic acid => (R)-2,3-Dihydroxy-3-methylbutanoate. (R)-2,3-Dihydroxy-3-methylbutanoate + NADP+ <=> 3-Hydroxy-3-methyl-2-oxobutanoic acid + NADPH + H+ (R04440, EC 1.1.1.86). Catalysed by ketol-acid reductoisomerase: ilvC.
* Alternative to steps 2-3: (S)-2-Acetolactate => (R)-2,3-Dihydroxy-3-methylbutanoate. (R)-2,3-Dihydroxy-3-methylbutanoate + NADP+ <=> (S)-2-Acetolactate + NADPH + H+ (R04439, EC 1.1.1.86). Catalysed by ketol-acid reductoisomerase: ilvC.
4. (R)-2,3-Dihydroxy-3-methylbutanoate => 3-Methyl-2-oxobutanoic acid. (R)-2,3-Dihydroxy-3-methylbutanoate <=> 3-Methyl-2-oxobutanoic acid + H2O (R04441, EC 4.2.1.9). Catalysed by dihydroxy-acid dehydratase: ilvD (MUO15_19715).
5. 3-Methyl-2-oxobutanoic acid <=> L-Valine. L-Valine + 2-Oxoglutarate <=> 3-Methyl-2-oxobutanoic acid + L-Glutamate (R01214, EC 2.6.1.42). Catalysed by branched-chain amino acid aminotransferase: ilvE (MUO15_06175), MUO15_20420.
6. New starting compound: 2-Oxobutanoate => (S)-2-Aceto-2-hydroxybutanoate. Pyruvate + 2-Oxobutanoate <=> (S)-2-Aceto-2-hydroxybutanoate + CO2 (R08648, EC 2.2.1.6). Catalysed by acetolactate synthase I/II/III large subunit: MUO15_02310, MUO15_10860, MUO15_12435; acetolactate synthase I/III small subunit: ilvN.
7. (S)-2-Aceto-2-hydroxybutanoate <=> (R)-3-Hydroxy-3-methyl-2-oxopentanoate (R05069, EC 1.1.1.86). Catalysed by ketol-acid reductoisomerase: ilvC.
8. (R)-3-Hydroxy-3-methyl-2-oxopentanoate => (R)-2,3-Dihydroxy-3-methylpentanoate. (R)-2,3-Dihydroxy-3-methylpentanoate + NADP+ <=> (R)-3-Hydroxy-3-methyl-2-oxopentanoate + NADPH + H+ (R05068, EC 1.1.1.86). Catalysed by ketol-acid reductoisomerase: ilvC.
9. (R)-2,3-Dihydroxy-3-methylpentanoate => (S)-3-Methyl-2-oxopentanoic acid. (R)-2,3-Dihydroxy-3-methylpentanoate <=> (S)-3-Methyl-2-oxopentanoic acid + H2O (R05070, EC 4.2.1.9). Catalysed by dihydroxy-acid dehydratase: ilvD.
10. (S)-3-Methyl-2-oxopentanoic acid <=> L-Isoleucine. L-Isoleucine + 2-Oxoglutarate <=> (S)-3-Methyl-2-oxopentanoic acid + L-Glutamate (R02199, EC 2.6.1.42). Catalysed by branched-chain amino acid aminotransferase: ilvE, MUO15_20420.

## Lysine biosynthesis, acetyl-DAP pathway, aspartate => lysine (module M00525, complete in this genome)
1. L-Aspartate => 4-Phospho-L-aspartate. ATP + L-Aspartate <=> ADP + 4-Phospho-L-aspartate (R00480, EC 2.7.2.4). Catalysed by aspartate kinase: MUO15_02185, dapG (MUO15_03925).
2. 4-Phospho-L-aspartate => L-Aspartate 4-semialdehyde. L-Aspartate 4-semialdehyde + Orthophosphate + NADP+ <=> 4-Phospho-L-aspartate + NADPH + H+ (R02291, EC 1.2.1.11). Catalysed by aspartate-semialdehyde dehydrogenase: asd (MUO15_03930).
3. L-Aspartate 4-semialdehyde => (2S,4S)-4-Hydroxy-2,3,4,5-tetrahydrodipicolinate. L-Aspartate 4-semialdehyde + Pyruvate <=> (2S,4S)-4-Hydroxy-2,3,4,5-tetrahydrodipicolinate + H2O (R10147, EC 4.3.3.7). Catalysed by 4-hydroxy-tetrahydrodipicolinate synthase: dapA (MUO15_03920), dapA (MUO15_14390).
4. (2S,4S)-4-Hydroxy-2,3,4,5-tetrahydrodipicolinate => 2,3,4,5-Tetrahydrodipicolinate. 2,3,4,5-Tetrahydrodipicolinate + NAD+ + H2O <=> (2S,4S)-4-Hydroxy-2,3,4,5-tetrahydrodipicolinate + NADH + H+ (R04198, EC 1.17.1.8). Catalysed by 4-hydroxy-tetrahydrodipicolinate reductase: dapB (MUO15_02885). Alternatively: 2,3,4,5-Tetrahydrodipicolinate + NADP+ + H2O <=> (2S,4S)-4-Hydroxy-2,3,4,5-tetrahydrodipicolinate + NADPH + H+ (R04199, EC 1.17.1.8). Catalysed by 4-hydroxy-tetrahydrodipicolinate reductase: dapB.
5. 2,3,4,5-Tetrahydrodipicolinate => N-Acetyl-L-2-amino-6-oxopimelate. 2,3,4,5-Tetrahydrodipicolinate + Acetyl-CoA + H2O <=> N-Acetyl-L-2-amino-6-oxopimelate + CoA (R04364, EC 2.3.1.89). Catalysed by tetrahydrodipicolinate N-acetyltransferase: dapD (MUO15_05700).
6. N-Acetyl-L-2-amino-6-oxopimelate => N6-Acetyl-LL-2,6-diaminoheptanedioate. N6-Acetyl-LL-2,6-diaminoheptanedioate + 2-Oxoglutarate <=> N-Acetyl-L-2-amino-6-oxopimelate + L-Glutamate (R04467, EC 2.6.1.-). Catalysed by aminotransferase: MUO15_05765.
7. N6-Acetyl-LL-2,6-diaminoheptanedioate => LL-2,6-Diaminoheptanedioate. N6-Acetyl-LL-2,6-diaminoheptanedioate + H2O <=> Acetate + LL-2,6-Diaminoheptanedioate (R02733, EC 3.5.1.47). Catalysed by N-acetyldiaminopimelate deacetylase: MUO15_05695.
8. LL-2,6-Diaminoheptanedioate <=> meso-2,6-Diaminoheptanedioate (R02735, EC 5.1.1.7). Catalysed by diaminopimelate epimerase: dapF (MUO15_06115).
9. meso-2,6-Diaminoheptanedioate => L-Lysine. meso-2,6-Diaminoheptanedioate <=> L-Lysine + CO2 (R00451, EC 4.1.1.20). Catalysed by diaminopimelate decarboxylase: lysA (MUO15_02485).

## Methionine biosynthesis, aspartate => homoserine => methionine (module M00017, complete in this genome)
1. L-Aspartate => 4-Phospho-L-aspartate. Reaction R00480 (MUO15_02185, dapG), as in step 1 of module M00525.
2. 4-Phospho-L-aspartate => L-Aspartate 4-semialdehyde. Reaction R02291 (asd), as in step 2 of module M00525.
3. L-Aspartate 4-semialdehyde => L-Homoserine. L-Homoserine + NAD+ <=> L-Aspartate 4-semialdehyde + NADH + H+ (R01773, EC 1.1.1.3). Catalysed by homoserine dehydrogenase: MUO15_15185, MUO15_16065, MUO15_18955. Alternatively: L-Homoserine + NADP+ <=> L-Aspartate 4-semialdehyde + NADPH + H+ (R01775, EC 1.1.1.3). Catalysed by homoserine dehydrogenase: MUO15_15185, MUO15_16065, MUO15_18955.
4. L-Homoserine => O-Succinyl-L-homoserine. Succinyl-CoA + L-Homoserine <=> CoA + O-Succinyl-L-homoserine (R01777, EC 2.3.1.46). Catalysed by homoserine O-acetyltransferase/O-succinyltransferase: MUO15_16070.
5. O-Succinyl-L-homoserine => L-Cystathionine. O-Succinyl-L-homoserine + L-Cysteine <=> L-Cystathionine + Succinate (R03260, EC 2.5.1.48). Catalysed by cystathionine gamma-synthase: MUO15_00875, MUO15_09695, MUO15_15175.
6. From the product of step 3: L-Homoserine => O-Phospho-L-homoserine. ATP + L-Homoserine <=> ADP + O-Phospho-L-homoserine (R01771, EC 2.7.1.39). Catalysed by homoserine kinase: thrB (MUO15_18945).
7. O-Phospho-L-homoserine => L-Cystathionine. Reaction R13363. No gene is listed for this step.
8. L-Cystathionine => L-Homocysteine. L-Cystathionine + H2O <=> L-Homocysteine + Ammonia + Pyruvate (R01286, EC 4.4.1.13). Catalysed by cysteine-S-conjugate beta-lyase: metC (MUO15_00855); cysteine-S-conjugate beta-lyase: MUO15_20145.
9. L-Homocysteine => L-Methionine. 5-Methyltetrahydrofolate + L-Homocysteine <=> Tetrahydrofolate + L-Methionine (R00946, EC 2.1.1.13). Catalysed by 5-methyltetrahydrofolate--homocysteine methyltransferase: metH (MUO15_00865). Alternatively: 5-Methyltetrahydropteroyltri-L-glutamate + L-Homocysteine <=> Tetrahydropteroyltri-L-glutamate + L-Methionine (R04405, EC 2.1.1.14). Catalysed by 5-methyltetrahydropteroyltriglutamate--homocysteine methyltransferase: metE (MUO15_10130).

## Glycolysis, core module involving three-carbon compounds (module M00002, complete in this genome)
1. Glycerone phosphate <=> D-Glyceraldehyde 3-phosphate. D-Glyceraldehyde 3-phosphate <=> Glycerone phosphate (R01015, EC 5.3.1.1). Catalysed by triosephosphate isomerase (TIM): tpiA (MUO15_19570).
2. D-Glyceraldehyde 3-phosphate <=> 3-Phospho-D-glyceroyl phosphate. D-Glyceraldehyde 3-phosphate + Orthophosphate + NAD+ <=> 3-Phospho-D-glyceroyl phosphate + NADH + H+ (R01061, EC 1.2.1.12, 1.2.1.59). Catalysed by glyceraldehyde 3-phosphate dehydrogenase (phosphorylating): gap (MUO15_19560); glyceraldehyde-3-phosphate dehydrogenase (NAD(P)+) (phosphorylating): MUO15_20810. Alternatively: D-Glyceraldehyde 3-phosphate + Orthophosphate + NADP+ <=> 3-Phospho-D-glyceroyl phosphate + NADPH + H+ (R01063, EC 1.2.1.59). Catalysed by glyceraldehyde-3-phosphate dehydrogenase (NAD(P)+) (phosphorylating): MUO15_20810.
3. 3-Phospho-D-glyceroyl phosphate <=> 3-Phospho-D-glycerate. ATP + 3-Phospho-D-glycerate <=> ADP + 3-Phospho-D-glyceroyl phosphate (R01512, EC 2.7.2.3). Catalysed by phosphoglycerate kinase: MUO15_19565.
4. 3-Phospho-D-glycerate <=> 2-Phospho-D-glycerate. 2-Phospho-D-glycerate <=> 3-Phospho-D-glycerate (R01518, EC 5.4.2.11, 5.4.2.12). Catalysed by 2,3-bisphosphoglycerate-dependent phosphoglycerate mutase: MUO15_03150; 2,3-bisphosphoglycerate-independent phosphoglycerate mutase: gpmI (MUO15_19575).
5. 2-Phospho-D-glycerate <=> Phosphoenolpyruvate. 2-Phospho-D-glycerate <=> Phosphoenolpyruvate + H2O (R00658, EC 4.2.1.11). Catalysed by enolase 1/2/3: eno (MUO15_19580).
6. Phosphoenolpyruvate => Pyruvate. ATP + Pyruvate <=> ADP + Phosphoenolpyruvate (R00200, EC 2.7.1.40). Catalysed by pyruvate kinase: pyk (MUO15_20745).

## Tryptophan biosynthesis, chorismate => tryptophan (module M00023, complete in this genome)
1. Chorismate => Anthranilate. Chorismate + Ammonia <=> Anthranilate + Pyruvate + H2O (R00985, EC 4.1.3.27). Catalysed by anthranilate synthase component I: trpE (MUO15_07930); anthranilate synthase component II: MUO15_15745. Alternatively: Chorismate + L-Glutamine <=> Anthranilate + Pyruvate + L-Glutamate (R00986, EC 4.1.3.27). Catalysed by anthranilate synthase component I: trpE; anthranilate synthase component II: MUO15_15745.
2. Anthranilate => N-(5-Phospho-D-ribosyl)anthranilate. N-(5-Phospho-D-ribosyl)anthranilate + Diphosphate <=> Anthranilate + 5-Phospho-alpha-D-ribose 1-diphosphate (R01073, EC 2.4.2.18). Catalysed by anthranilate phosphoribosyltransferase: trpD (MUO15_07925).
3. N-(5-Phospho-D-ribosyl)anthranilate <=> 1-(2-Carboxyphenylamino)-1-deoxy-D-ribulose 5-phosphate (R03509, EC 5.3.1.24). Catalysed by phosphoribosylanthranilate isomerase: MUO15_07915.
4. 1-(2-Carboxyphenylamino)-1-deoxy-D-ribulose 5-phosphate => Indoleglycerol phosphate. 1-(2-Carboxyphenylamino)-1-deoxy-D-ribulose 5-phosphate <=> Indoleglycerol phosphate + CO2 + H2O (R03508, EC 4.1.1.48). Catalysed by indole-3-glycerol phosphate synthase: trpC (MUO15_07920).
5. Indoleglycerol phosphate => L-Tryptophan. L-Serine + Indoleglycerol phosphate <=> L-Tryptophan + D-Glyceraldehyde 3-phosphate + H2O (R02722, EC 4.2.1.20). Catalysed by tryptophan synthase alpha chain: trpA (MUO15_07905); tryptophan synthase beta chain: trpB (MUO15_07910).

## Cysteine biosynthesis, methionine => cysteine (module M00609, complete in this genome)
1. L-Methionine => S-Adenosyl-L-methionine. Orthophosphate + Diphosphate + S-Adenosyl-L-methionine <=> ATP + L-Methionine + H2O (R00177, EC 2.5.1.6). Catalysed by S-adenosylmethionine synthetase: metK (MUO15_20270).
2. S-Adenosyl-L-methionine <=> S-Adenosyl-L-homocysteine (R10404, EC 2.1.1.-). Catalysed by putative AdoMet-dependent methyltransferase: MUO15_07775.
3. S-Adenosyl-L-homocysteine => S-Ribosyl-L-homocysteine. S-Adenosyl-L-homocysteine + H2O <=> S-Ribosyl-L-homocysteine + Adenine (R00194, EC 3.2.2.9). Catalysed by adenosylhomocysteine nucleosidase: mtnN (MUO15_01460), MUO15_04865.
4. S-Ribosyl-L-homocysteine => L-Homocysteine. S-Ribosyl-L-homocysteine <=> (S)-4,5-Dihydroxypentane-2,3-dione + L-Homocysteine (R01291, EC 4.4.1.21). Catalysed by S-ribosylhomocysteine lyase: MUO15_07770.
5. L-Homocysteine => L-Cystathionine. O-Acetyl-L-serine + L-Homocysteine <=> L-Cystathionine + Acetate (R10305, EC 2.5.1.134). Catalysed by cystathionine beta-synthase (O-acetyl-L-serine): MUO15_07765.
6. L-Cystathionine => L-Cysteine. L-Cystathionine + H2O <=> L-Cysteine + Ammonia + 2-Oxobutanoate (R01001, EC 4.4.1.1). Catalysed by cystathionine gamma-lyase / homocysteine desulfhydrase: MUO15_07760.

## Ornithine biosynthesis, glutamate => ornithine (module M00028, complete in this genome)
1. L-Glutamate => N-Acetyl-L-glutamate. Acetyl-CoA + L-Glutamate <=> CoA + N-Acetyl-L-glutamate (R00259, EC 2.3.1.1). Catalysed by glutamate N-acetyltransferase / amino-acid N-acetyltransferase: argJ (MUO15_15370).
2. N-Acetyl-L-glutamate => N-Acetyl-L-glutamate 5-phosphate. ATP + N-Acetyl-L-glutamate <=> ADP + N-Acetyl-L-glutamate 5-phosphate (R02649, EC 2.7.2.8). Catalysed by acetylglutamate kinase: argB (MUO15_15375).
3. N-Acetyl-L-glutamate 5-phosphate => N-Acetyl-L-glutamate 5-semialdehyde. N-Acetyl-L-glutamate 5-semialdehyde + Orthophosphate + NADP+ <=> N-Acetyl-L-glutamate 5-phosphate + NADPH + H+ (R03443, EC 1.2.1.38). Catalysed by N-acetyl-gamma-glutamyl-phosphate reductase: argC (MUO15_15365).
4. N-Acetyl-L-glutamate 5-semialdehyde => N-Acetylornithine. N-Acetylornithine + 2-Oxoglutarate <=> N-Acetyl-L-glutamate 5-semialdehyde + L-Glutamate (R02283, EC 2.6.1.11). Catalysed by acetylornithine/N-succinyldiaminopimelate aminotransferase: MUO15_15380.
5. N-Acetylornithine => L-Ornithine. N-Acetylornithine + L-Glutamate <=> L-Ornithine + N-Acetyl-L-glutamate (R02282, EC 2.3.1.35). Catalysed by glutamate N-acetyltransferase / amino-acid N-acetyltransferase: argJ.

## Pentose phosphate pathway, non-oxidative phase, fructose-6P => ribose-5P (module M00007, complete in this genome)
1. D-Fructose 6-phosphate + D-Glyceraldehyde 3-phosphate <=> D-Erythrose 4-phosphate + D-Xylulose 5-phosphate (R01067, EC 2.2.1.1). Catalysed by transketolase: tkt (MUO15_03570).
2. D-Erythrose 4-phosphate + D-Fructose 6-phosphate <=> Sedoheptulose 7-phosphate + D-Glyceraldehyde 3-phosphate. Sedoheptulose 7-phosphate + D-Glyceraldehyde 3-phosphate <=> D-Erythrose 4-phosphate + D-Fructose 6-phosphate (R08575, EC 2.2.1.2). Catalysed by transaldolase: fsa (MUO15_16785).
3. Sedoheptulose 7-phosphate + D-Glyceraldehyde 3-phosphate <=> D-Ribose 5-phosphate + D-Xylulose 5-phosphate (R01641, EC 2.2.1.1). Catalysed by transketolase: tkt.
4. D-Xylulose 5-phosphate <=> D-Ribulose 5-phosphate. D-Ribulose 5-phosphate <=> D-Xylulose 5-phosphate (R01529, EC 5.1.3.1). Catalysed by ribulose-phosphate 3-epimerase: rpe (MUO15_04455).
5. D-Ribulose 5-phosphate <=> D-Ribose 5-phosphate. D-Ribose 5-phosphate <=> D-Ribulose 5-phosphate (R01056, EC 5.3.1.6). Catalysed by ribose 5-phosphate isomerase A: rpiA (MUO15_16040); ribose 5-phosphate isomerase B: rpiB (MUO15_16865).

## Citrate cycle, first carbon oxidation, oxaloacetate => 2-oxoglutarate (module M00010, complete in this genome)
1. Oxaloacetate + Acetyl-CoA => Citrate. Citrate + CoA <=> Acetyl-CoA + H2O + Oxaloacetate (R00351, EC 2.3.3.1, 2.3.3.5). Catalysed by citrate synthase: mmgD (MUO15_04550); 2-methylcitrate synthase: citZ (MUO15_20760).
2. Citrate => Isocitrate. Citrate <=> cis-Aconitate + H2O (R01325, EC 4.2.1.3). Catalysed by aconitate hydratase A / 2-methylisocitrate dehydratase: acnA (MUO15_03530). Then: Isocitrate <=> cis-Aconitate + H2O (R01900, EC 4.2.1.3). Catalysed by aconitate hydratase A / 2-methylisocitrate dehydratase: acnA. Alternatively: Citrate <=> Isocitrate (R01324, EC 4.2.1.3). Catalysed by aconitate hydratase A / 2-methylisocitrate dehydratase: acnA.
3. Isocitrate => 2-Oxoglutarate. Isocitrate + NADP+ <=> Oxalosuccinate + NADPH + H+ (R01899, EC 1.1.1.42). Catalysed by isocitrate dehydrogenase: icd (MUO15_20765). Then: Oxalosuccinate <=> 2-Oxoglutarate + CO2 (R00268, EC 1.1.1.42). Catalysed by isocitrate dehydrogenase: icd. Alternatively: Isocitrate + NADP+ <=> 2-Oxoglutarate + CO2 + NADPH + H+ (R00267, EC 1.1.1.42). Catalysed by isocitrate dehydrogenase: icd.

## Proline biosynthesis, glutamate => proline (module M00015, complete in this genome)
1. L-Glutamate => L-Glutamyl 5-phosphate. ATP + L-Glutamate <=> ADP + L-Glutamyl 5-phosphate (R00239, EC 2.7.2.11). Catalysed by glutamate 5-kinase: proB (MUO15_08420).
2. L-Glutamyl 5-phosphate => L-Glutamate 5-semialdehyde. L-Glutamate 5-semialdehyde + Orthophosphate + NADP+ <=> L-Glutamyl 5-phosphate + NADPH + H+ (R03313, EC 1.2.1.41). Catalysed by glutamate-5-semialdehyde dehydrogenase: MUO15_08415.
3. L-Glutamate 5-semialdehyde => (S)-1-Pyrroline-5-carboxylate. L-Glutamate 5-semialdehyde <=> (S)-1-Pyrroline-5-carboxylate + H2O (R03314). Non-enzymatic.
4. (S)-1-Pyrroline-5-carboxylate => L-Proline. L-Proline + NADP+ <=> (S)-1-Pyrroline-5-carboxylate + NADPH + H+ (R01251, EC 1.5.1.2). Catalysed by pyrroline-5-carboxylate reductase: proC (MUO15_07385), proC (MUO15_08425).

## Arginine biosynthesis, ornithine => arginine (module M00844, complete in this genome)
1. Carbamoyl phosphate + L-Ornithine => L-Citrulline. Carbamoyl phosphate + L-Ornithine <=> Orthophosphate + L-Citrulline (R01398, EC 2.1.3.3). Catalysed by ornithine carbamoyltransferase: argF (MUO15_15395).
2. L-Citrulline + L-Aspartate => N-(L-Arginino)succinate. ATP + L-Citrulline + L-Aspartate <=> AMP + Diphosphate + N-(L-Arginino)succinate (R01954, EC 6.3.4.5). Catalysed by argininosuccinate synthase: MUO15_07805.
3. N-(L-Arginino)succinate => L-Arginine + Fumarate. N-(L-Arginino)succinate <=> Fumarate + L-Arginine (R01086, EC 4.3.2.1). Catalysed by argininosuccinate lyase: argH (MUO15_07800).

## Cysteine biosynthesis, serine => cysteine (module M00021, complete in this genome)
1. L-Serine => O-Acetyl-L-serine. L-Serine + Acetyl-CoA <=> O-Acetyl-L-serine + CoA (R00586, EC 2.3.1.30). Catalysed by serine O-acetyltransferase: cysE (MUO15_13290).
2. O-Acetyl-L-serine + Hydrogen sulfide => L-Cysteine. O-Acetyl-L-serine + Hydrogen sulfide <=> L-Cysteine + Acetate (R00897, EC 2.5.1.47). Catalysed by cysteine synthase: cysK (MUO15_13565), cysK (MUO15_15925).

## Lysine biosynthesis, succinyl-DAP pathway, aspartate => lysine (module M00016, partly present)
1. L-Aspartate => 4-Phospho-L-aspartate. Reaction R00480 (MUO15_02185, dapG), as in step 1 of module M00525.
2. 4-Phospho-L-aspartate => L-Aspartate 4-semialdehyde. Reaction R02291 (asd), as in step 2 of module M00525.
3. L-Aspartate 4-semialdehyde => (2S,4S)-4-Hydroxy-2,3,4,5-tetrahydrodipicolinate. Reaction R10147 (dapA), as in step 3 of module M00525.
4. (2S,4S)-4-Hydroxy-2,3,4,5-tetrahydrodipicolinate => 2,3,4,5-Tetrahydrodipicolinate. Reaction R04198 (dapB), as in step 4 of module M00525. Alternatively: Reaction R04199 (dapB), as in step 4 of module M00525.
5. 2,3,4,5-Tetrahydrodipicolinate => N-Succinyl-2-L-amino-6-oxoheptanedioate. Reaction R04365. No gene is listed for this step.
6. N-Succinyl-2-L-amino-6-oxoheptanedioate => N-Succinyl-LL-2,6-diaminoheptanedioate. N-Succinyl-LL-2,6-diaminoheptanedioate + 2-Oxoglutarate <=> N-Succinyl-2-L-amino-6-oxoheptanedioate + L-Glutamate (R04475, EC 2.6.1.17). Catalysed by acetylornithine/N-succinyldiaminopimelate aminotransferase: MUO15_15380.
7. N-Succinyl-LL-2,6-diaminoheptanedioate => LL-2,6-Diaminoheptanedioate. N-Succinyl-LL-2,6-diaminoheptanedioate + H2O <=> Succinate + LL-2,6-Diaminoheptanedioate (R02734, EC 3.5.1.18). Catalysed by succinyl-diaminopimelate desuccinylase: pepV (MUO15_20370).
8. LL-2,6-Diaminoheptanedioate => meso-2,6-Diaminoheptanedioate. Reaction R02735 (dapF), as in step 8 of module M00525.
9. meso-2,6-Diaminoheptanedioate => L-Lysine. Reaction R00451 (lysA), as in step 9 of module M00525.

## Histidine biosynthesis, PRPP => histidine (module M00026, partly present)
1. 5-Phospho-alpha-D-ribose 1-diphosphate => 1-(5-Phospho-D-ribosyl)-ATP. 1-(5-Phospho-D-ribosyl)-ATP + Diphosphate <=> ATP + 5-Phospho-alpha-D-ribose 1-diphosphate (R01071, EC 2.4.2.17). Catalysed by ATP phosphoribosyltransferase: hisG (MUO15_19465); ATP phosphoribosyltransferase regulatory subunit: MUO15_19460.
2. 1-(5-Phospho-D-ribosyl)-ATP => Phosphoribosyl-AMP. 1-(5-Phospho-D-ribosyl)-ATP + H2O <=> Phosphoribosyl-AMP + Diphosphate (R04035, EC 3.6.1.31). Catalysed by phosphoribosyl-AMP cyclohydrolase / phosphoribosyl-ATP pyrophosphohydrolase: hisIE (MUO15_19495).
3. Phosphoribosyl-AMP => 5-(5-Phospho-D-ribosylaminoformimino)-1-(5-phosphoribosyl)-imidazole-4-carboxamide. Phosphoribosyl-AMP + H2O <=> 5-(5-Phospho-D-ribosylaminoformimino)-1-(5-phosphoribosyl)-imidazole-4-carboxamide (R04037, EC 3.5.4.19). Catalysed by phosphoribosyl-AMP cyclohydrolase / phosphoribosyl-ATP pyrophosphohydrolase: hisIE.
4. 5-(5-Phospho-D-ribosylaminoformimino)-1-(5-phosphoribosyl)-imidazole-4-carboxamide <=> N-(5'-Phospho-D-1'-ribulosylformimino)-5-amino-1-(5''-phospho-D-ribosyl)-4-imidazolecarboxamide (R04640, EC 5.3.1.16). Catalysed by phosphoribosylformimino-5-aminoimidazole carboxamide ribotide isomerase: hisA (MUO15_19485).
5. N-(5'-Phospho-D-1'-ribulosylformimino)-5-amino-1-(5''-phospho-D-ribosyl)-4-imidazolecarboxamide => D-erythro-1-(Imidazol-4-yl)glycerol 3-phosphate. N-(5'-Phospho-D-1'-ribulosylformimino)-5-amino-1-(5''-phospho-D-ribosyl)-4-imidazolecarboxamide + L-Glutamine <=> D-erythro-1-(Imidazol-4-yl)glycerol 3-phosphate + 1-(5'-Phosphoribosyl)-5-amino-4-imidazolecarboxamide + L-Glutamate (R04558, EC 4.3.2.10). Catalysed by imidazole glycerol-phosphate synthase subunit HisF: hisF (MUO15_19490); imidazole glycerol-phosphate synthase subunit HisH: hisH (MUO15_19480).
6. D-erythro-1-(Imidazol-4-yl)glycerol 3-phosphate => 3-(Imidazol-4-yl)-2-oxopropyl phosphate. D-erythro-1-(Imidazol-4-yl)glycerol 3-phosphate <=> 3-(Imidazol-4-yl)-2-oxopropyl phosphate + H2O (R03457, EC 4.2.1.19). Catalysed by imidazoleglycerol-phosphate dehydratase: hisB (MUO15_19475).
7. 3-(Imidazol-4-yl)-2-oxopropyl phosphate => L-Histidinol phosphate. L-Histidinol phosphate + 2-Oxoglutarate <=> 3-(Imidazol-4-yl)-2-oxopropyl phosphate + L-Glutamate (R03243, EC 2.6.1.9). Catalysed by histidinol-phosphate aminotransferase: hisC (MUO15_02810).
8. L-Histidinol phosphate => L-Histidinol. L-Histidinol phosphate + H2O <=> L-Histidinol + Orthophosphate (R03013, EC 3.1.3.15). Catalysed by histidinol-phosphatase (PHP family): MUO15_14250, hisJ (MUO15_20590).
9. L-Histidinol => L-Histidinal. Reaction R03012. No gene is listed for this step.
10. L-Histidinal => L-Histidine. Reaction R01163. No gene is listed for this step.

## Shikimate pathway, phosphoenolpyruvate + erythrose-4P => chorismate (module M00022, partly present)
1. Phosphoenolpyruvate + D-Erythrose 4-phosphate => 2-Dehydro-3-deoxy-D-arabino-heptonate 7-phosphate. Phosphoenolpyruvate + D-Erythrose 4-phosphate + H2O <=> 2-Dehydro-3-deoxy-D-arabino-heptonate 7-phosphate + Orthophosphate (R01826, EC 2.5.1.54). Catalysed by 3-deoxy-7-phosphoheptulonate synthase / chorismate mutase: MUO15_20525.
2. 2-Dehydro-3-deoxy-D-arabino-heptonate 7-phosphate => 3-Dehydroquinate. Reaction R03083. No gene is listed for this step.
3. 3-Dehydroquinate => 3-Dehydroshikimate. 3-Dehydroquinate <=> 3-Dehydroshikimate + H2O (R03084, EC 4.2.1.10). Catalysed by 3-dehydroquinate dehydratase I: aroD (MUO15_10850).
4. 3-Dehydroshikimate => Shikimate. Shikimate + NADP+ <=> 3-Dehydroshikimate + NADPH + H+ (R02413, EC 1.1.1.25). Catalysed by shikimate dehydrogenase: aroE (MUO15_01520).
5. Shikimate => Shikimate 3-phosphate. ATP + Shikimate <=> ADP + Shikimate 3-phosphate (R02412, EC 2.7.1.71). Catalysed by shikimate kinase: MUO15_01990, MUO15_10875.
6. Shikimate 3-phosphate => 5-O-(1-Carboxyvinyl)-3-phosphoshikimate. Phosphoenolpyruvate + Shikimate 3-phosphate <=> Orthophosphate + 5-O-(1-Carboxyvinyl)-3-phosphoshikimate (R03460, EC 2.5.1.19). Catalysed by 3-phosphoshikimate 1-carboxyvinyltransferase: aroA (MUO15_02820), aroA (MUO15_05025).
7. 5-O-(1-Carboxyvinyl)-3-phosphoshikimate => Chorismate. 5-O-(1-Carboxyvinyl)-3-phosphoshikimate <=> Chorismate + Orthophosphate (R01714, EC 4.2.3.5). Catalysed by chorismate synthase: aroC (MUO15_02795).

## Phenylalanine biosynthesis, chorismate => phenylpyruvate => phenylalanine (module M00024, partly present)
1. Chorismate <=> Prephenate (R01715, EC 5.4.99.5). Catalysed by chorismate mutase: aroH (MUO15_02805); chorismate mutase: MUO15_01130; 3-deoxy-7-phosphoheptulonate synthase / chorismate mutase: MUO15_20525.
2. Prephenate => Phenylpyruvate. Prephenate <=> Phenylpyruvate + H2O + CO2 (R01373, EC 4.2.1.51). Catalysed by prephenate dehydratase: pheA (MUO15_01135).
3. Phenylpyruvate => L-Phenylalanine. L-Phenylalanine + 2-Oxoglutarate <=> Phenylpyruvate + L-Glutamate (R00694, EC 2.6.1.1, 2.6.1.9). Catalysed by aspartate aminotransferase: MUO15_02940; histidinol-phosphate aminotransferase: hisC.

## Tyrosine biosynthesis, chorismate => HPP => tyrosine (module M00025, partly present)
1. Chorismate => Prephenate. Reaction R01715 (aroH, MUO15_01130, MUO15_20525), as in step 1 of module M00024.
2. Prephenate => 3-(4-Hydroxyphenyl)pyruvate. Prephenate + NAD+ <=> 3-(4-Hydroxyphenyl)pyruvate + CO2 + NADH + H+ (R01728, EC 1.3.1.12). Catalysed by prephenate dehydrogenase: MUO15_02815.
3. 3-(4-Hydroxyphenyl)pyruvate => L-Tyrosine. L-Tyrosine + 2-Oxoglutarate <=> 3-(4-Hydroxyphenyl)pyruvate + L-Glutamate (R00734, EC 2.6.1.1, 2.6.1.9). Catalysed by aspartate aminotransferase: MUO15_02940; histidinol-phosphate aminotransferase: hisC.

## Isoleucine biosynthesis, pyruvate => 2-oxobutanoate (module M00535, partly present)
1. Pyruvate => (R)-2-Methylmalate. Reaction R07399. No gene is listed for this step.
2. (R)-2-Methylmalate => 2-Methylmaleate. (R)-2-Methylmalate <=> 2-Methylmaleate + H2O (R03896, EC 4.2.1.35). Catalysed by 3-isopropylmalate/(R)-2-methylmalate dehydratase large subunit: leuC (MUO15_06145), leuC (MUO15_08950); 3-isopropylmalate/(R)-2-methylmalate dehydratase small subunit: leuD (MUO15_06140), leuD (MUO15_08945).
3. 2-Methylmaleate => D-erythro-3-Methylmalate. 2-Methylmaleate + H2O <=> D-erythro-3-Methylmalate (R03898, EC 4.2.1.35). Catalysed by 3-isopropylmalate/(R)-2-methylmalate dehydratase large subunit: leuC; 3-isopropylmalate/(R)-2-methylmalate dehydratase small subunit: leuD.
4. D-erythro-3-Methylmalate => 2-Oxobutanoate. 2-Oxobutanoate + CO2 + NADH + H+ <=> D-erythro-3-Methylmalate + NAD+ (R00994, EC 1.1.1.85). Catalysed by 3-isopropylmalate dehydrogenase: leuB (MUO15_06150).

## Serine biosynthesis, glycerate-3P => serine (module M00020, partly present)
1. 3-Phospho-D-glycerate <=> 3-Phosphonooxypyruvate. 3-Phospho-D-glycerate + NAD+ <=> 3-Phosphonooxypyruvate + NADH + H+ (R01513, EC 1.1.1.95). Catalysed by D-3-phosphoglycerate dehydrogenase / 2-oxoglutarate reductase: MUO15_06295, serA (MUO15_14245).
2. 3-Phosphonooxypyruvate <=> O-Phospho-L-serine. O-Phospho-L-serine + 2-Oxoglutarate <=> 3-Phosphonooxypyruvate + L-Glutamate (R04173, EC 2.6.1.52). Catalysed by phosphoserine aminotransferase: serC (MUO15_06300).
3. O-Phospho-L-serine => L-Serine. Reaction R00582. No gene is listed for this step.

## Formaldehyde assimilation, ribulose monophosphate pathway (module M00345, partly present)
1. D-Ribulose 5-phosphate + Formaldehyde <=> D-arabino-Hex-3-ulose 6-phosphate. Reaction R05338. No gene is listed for this step.
2. D-arabino-Hex-3-ulose 6-phosphate <=> D-Fructose 6-phosphate. Reaction R05339. No gene is listed for this step.
3. D-Fructose 6-phosphate <=> D-Fructose 1,6-bisphosphate. ATP + D-Fructose 6-phosphate <=> ADP + D-Fructose 1,6-bisphosphate (R00756, EC 2.7.1.11). Catalysed by 6-phosphofructokinase 1: pfkA (MUO15_20740).
4. D-Fructose 1,6-bisphosphate <=> D-Glyceraldehyde 3-phosphate. D-Fructose 1,6-bisphosphate <=> Glycerone phosphate + D-Glyceraldehyde 3-phosphate (R01068, EC 4.1.2.13). Catalysed by fructose-bisphosphate aldolase, class I: MUO15_10985; fructose-bisphosphate aldolase, class II: fba (MUO15_16780).

## Further reactions
* L-Threonine => 2-Oxobutanoate. L-Threonine <=> 2-Oxobutanoate + Ammonia (R00996, EC 4.3.1.19). Catalysed by threonine dehydratase: ilvA (MUO15_06135), MUO15_15085.
* L-Arginine => L-Ornithine + Urea. L-Arginine + H2O <=> L-Ornithine + Urea (R00551, EC 3.5.3.1). Catalysed by arginase: rocF (MUO15_12880).
* O-Phospho-L-homoserine => L-Threonine. O-Phospho-L-homoserine + H2O <=> L-Threonine + Orthophosphate (R01466, EC 4.2.3.1). Catalysed by threonine synthase: MUO15_12680, MUO15_16100, thrC (MUO15_18950).
* L-Arogenate => L-Phenylalanine. L-Arogenate <=> L-Phenylalanine + H2O + CO2 (R00691, EC 4.2.1.51). Catalysed by prephenate dehydratase: pheA.
* D-Ribose 5-phosphate => 5-Phospho-alpha-D-ribose 1-diphosphate. ATP + D-Ribose 5-phosphate <=> AMP + 5-Phospho-alpha-D-ribose 1-diphosphate (R01049, EC 2.7.6.1). Catalysed by ribose-phosphate pyrophosphokinase: MUO15_11040, MUO15_13690.
* L-Aspartate 4-semialdehyde => L-2,4-Diaminobutanoate. L-Glutamate + L-Aspartate 4-semialdehyde <=> 2-Oxoglutarate + L-2,4-Diaminobutanoate (R06977, EC 2.6.1.76). Catalysed by diaminobutyrate-2-oxoglutarate transaminase: ectB (MUO15_16625), MUO15_19725.
* Pyruvate => Oxaloacetate. ATP + Pyruvate + HCO3- <=> ADP + Orthophosphate + Oxaloacetate (R00344, EC 6.4.1.1). Catalysed by pyruvate carboxylase: pyc (MUO15_05505).
* 3-Methyl-2-oxobutanoic acid => alpha-Isopropylmalate. alpha-Isopropylmalate + CoA <=> Acetyl-CoA + 3-Methyl-2-oxobutanoic acid + H2O (R01213, EC 2.3.3.13). Catalysed by 2-isopropylmalate synthase: MUO15_06155.
* alpha-Isopropylmalate => (2R,3S)-3-Isopropylmalate. (2R,3S)-3-Isopropylmalate <=> alpha-Isopropylmalate (R10170, EC 4.2.1.33). Catalysed by 3-isopropylmalate/(R)-2-methylmalate dehydratase large subunit: leuC; 3-isopropylmalate/(R)-2-methylmalate dehydratase small subunit: leuD.
* (2R,3S)-3-Isopropylmalate => 4-Methyl-2-oxopentanoate. (2R,3S)-3-Isopropylmalate + NAD+ <=> 4-Methyl-2-oxopentanoate + CO2 + NADH + H+ (R10052, EC 1.1.1.85). Catalysed by 3-isopropylmalate dehydrogenase: leuB.
* L-Aspartate <=> Oxaloacetate. L-Aspartate + 2-Oxoglutarate <=> Oxaloacetate + L-Glutamate (R00355, EC 2.6.1.1). Catalysed by aspartate aminotransferase: MUO15_02940.
* L-Aspartate => L-Asparagine. ATP + L-Aspartate + L-Glutamine + H2O <=> AMP + Diphosphate + L-Asparagine + L-Glutamate (R00578, EC 6.3.5.4). Catalysed by asparagine synthase (glutamine-hydrolysing): asnB (MUO15_06630), MUO15_10220, MUO15_10230, asnB (MUO15_14350), MUO15_21110.
* L-Glutamate => L-Glutamine. ATP + L-Glutamate + Ammonia <=> ADP + Orthophosphate + L-Glutamine (R00253, EC 6.3.1.2). Catalysed by glutamine synthetase: glnA (MUO15_03595), glnA (MUO15_08300).
* L-Glutamine => L-Glutamate. 2 L-Glutamate + NADP+ <=> L-Glutamine + 2-Oxoglutarate + NADPH + H+ (R00114, EC 1.4.1.13). Catalysed by glutamate synthase (NADPH) large chain: gltB (MUO15_17690); glutamate synthase (NADPH) small chain: MUO15_14910, MUO15_17695.
* L-Threonine <=> Glycine. L-Threonine <=> Glycine + Acetaldehyde (R00751, EC 4.1.2.48). Catalysed by threonine aldolase: ltaE (MUO15_14345).
* Glycine <=> L-Serine. 5,10-Methylenetetrahydrofolate + Glycine + H2O <=> Tetrahydrofolate + L-Serine (R00945, EC 2.1.2.1). Catalysed by glycine hydroxymethyltransferase: MUO15_16875.
* L-Serine => Pyruvate. L-Serine <=> Pyruvate + Ammonia (R00220, EC 4.3.1.17, 4.3.1.19). Catalysed by L-serine dehydratase: sdaAA (MUO15_04405), sdaAB (MUO15_04410); threonine dehydratase: ilvA, MUO15_15085.
* (S)-1-Pyrroline-5-carboxylate => L-Proline. L-Proline + NAD+ <=> (S)-1-Pyrroline-5-carboxylate + NADH + H+ (R01248, EC 1.5.1.2). Catalysed by pyrroline-5-carboxylate reductase: proC.
* O-Phospho-L-serine => L-Cysteine. O-Phospho-L-serine + Hydrogen sulfide <=> L-Cysteine + Orthophosphate (R07274, EC 2.5.1.47). Catalysed by cysteine synthase: cysK.
* L-Leucine <=> 4-Methyl-2-oxopentanoate. L-Leucine + 2-Oxoglutarate <=> 4-Methyl-2-oxopentanoate + L-Glutamate (R01090, EC 2.6.1.42). Catalysed by branched-chain amino acid aminotransferase: ilvE, MUO15_20420.

## Modules complete in this genome
* Valine/isoleucine biosynthesis, pyruvate => valine / 2-oxobutanoate => isoleucine (M00019)
* Cysteine biosynthesis, serine => cysteine (M00021)
* Tryptophan biosynthesis, chorismate => tryptophan (M00023)
* Ornithine biosynthesis, glutamate => ornithine (M00028)
* Ectoine biosynthesis, aspartate => ectoine (M00033)
* Citrate cycle, first carbon oxidation, oxaloacetate => 2-oxoglutarate (M00010)
* Glycolysis, core module involving three-carbon compounds (M00002)
* PRPP biosynthesis, ribose-5P => PRPP (M00005)
* Lysine biosynthesis, acetyl-DAP pathway, aspartate => lysine (M00525)
* Pentose phosphate pathway, non-oxidative phase, fructose-6P => ribose-5P (M00007)
* Proline biosynthesis, glutamate => proline (M00015)
* Methionine biosynthesis, aspartate => homoserine => methionine (M00017)
* Threonine biosynthesis, aspartate => homoserine => threonine (M00018)
* Isoleucine biosynthesis, threonine => 2-oxobutanoate => isoleucine (M00570)
* Leucine biosynthesis, 2-oxoisovalerate => 2-oxoisocaproate (M00432)
* Cysteine biosynthesis, methionine => cysteine (M00609)
* Arginine biosynthesis, ornithine => arginine (M00844)
